Path2Models BMID000000140568: Selenocompound metabolism
Organism: Synechococcus sp. (strain RCC307)
8 reactions and 6 genes.
The model assigns no subsystems; reactions are grouped by the KEGG pathway of their KEGG reaction, so a group may be only a fragment of its pathway. Arrows are two-way because the pipeline did not curate directions.

reaction | equation | compartment | EC | gene rule | PMID
Hydrogen selenide:NADP+ oxidoreductase | 2 H(+) + 3 H2O + 3 NADP(+) + hydrogen selenide <-> 5 H(+) + selenous acid + 3 NADPH | intracellular | 1.8.1.2, 1.8.1.9 | SynRCC307_1683 | -
ATP:selenide, water phosphotransferase | H2O + ATP + hydrogen selenide <-> H(+) + selenophosphate + AMP + phosphate | intracellular | 2.7.9.3 | SynRCC307_0160 | -
L-selenocysteine selenide-lyase (L-alanine-forming) | H(+) + L-alanine zwitterion + an oxidized electron acceptor + hydrogen selenide <-> AH2 + L-selenocysteine zwitterion | intracellular | 4.4.1.16 | SynRCC307_2015 | -
ATP:selenate adenylyltransferase | 2 H(+) + selenic acid + ATP <-> 2 H(+) + diphosphate(3-) + adenosine 5'-phosphoselenate | intracellular | 2.7.7.4 | SynRCC307_2194 | -
Selenomethionine:tRNAMet ligase (AMP-forming) | diphosphate(3-) + AMP + Sem-tRNA(Met) <-> L-selenomethionine + ATP + tRNA(Met) | intracellular | 6.1.1.10 | SynRCC307_1228 | -
5-methyltetrahydropteroyltri-L-glutamate:L-selenohomocysteine Se-methyltransferase | 5 H(+) + L-selenomethionine + tetrahydropteroyltri-L-glutamate(4-) <-> 5 H(+) + selenohomocysteine + 5-methyltetrahydropteroyltri-L-glutamate(4-) | intracellular | 2.1.1.13, 2.1.1.14 | SynRCC307_1209 | -
Se-methyl-L-selenocysteine methaneselenol-lyase (deaminating; pyruvate-forming) | H2O + Se-methyl-L-selenocysteine zwitterion <-> NH4(+) + pyruvate + methylselenol | intracellular | 4.4.1.16 | SynRCC307_2015 | -
methaneselenol:NADP+ oxidoreductase | 2 H2O + 2 NADP(+) + methylselenol <-> 2 H(+) + Methylselenic acid + 2 NADPH | intracellular | 1.8.1.9 | SynRCC307_1683 | -

Genes: SynRCC307_1683, SynRCC307_0160, SynRCC307_1228, SynRCC307_2015, SynRCC307_2194, SynRCC307_1209